KBase model GCF_000018285.1: Folate biosynthesis
Organism: Shewanella pealeana ATCC 700345
15 reactions and 16 genes.
The model file names no subsystems; reactions are grouped by the subsystem or pathway that their identifiers have in BiGG, VMH, KEGG or MetaCyc, so a group may be only a fragment of its pathway.

reaction | equation | compartment | EC | gene rule | PMID
rxn01313_c0: 5,6,7,8-tetrahydrobiopterin:NAD+ oxidoreductase | NADH + H+ + Dihydrobiopterin <=> NAD + Tetrahydrobiopterin | cytosol | 1.5.1.34, 1.6.99.7 | SPEA_RS13280 | -
rxn01314_c0: 5,6,7,8-tetrahydrobiopterin:NADP+ oxidoreductase | NADPH + H+ + Dihydrobiopterin <=> NADP + Tetrahydrobiopterin | cytosol | 1.5.1.34 | SPEA_RS13280 | -
rxn01257_c0: chorismate:L-glutamine aminotransferase | L-Glutamine + Chorismate <=> L-Glutamate + ADC | cytosol | 2.6.1.85 | SPEA_RS18510 or SPEA_RS08365 or SPEA_RS10680 | -
rxn01603_c0: 7,8-dihydropteroate:L-glutamate ligase (ADP-forming) | ATP + L-Glutamate + Dihydropteroate => ADP + Phosphate + H+ + Dihydrofolate | cytosol | 6.3.2.12, 6.3.2.17 | SPEA_RS08515 | -
rxn00689_c0: Tetrahydrofolate:L-glutamate gamma-ligase (ADP-forming) | ATP + L-Glutamate + Tetrahydrofolate => ADP + Phosphate + H+ + THF-L-glutamate | cytosol | 6.3.2.17 | SPEA_RS08515 | -
rxn03841_c0: 4-amino-4-deoxychorismate pyruvate-lyase | ADC => Pyruvate + H+ + ABEE | cytosol | 4.1.3.38 | SPEA_RS10060 | -
rxn02201_c0: 2-amino-4-hydroxy-6-hydroxymethyl-7,8-dihydropteridine-diphosphate:4-aminobenzoate 2-amino-4-hydroxydihydropteridine-6-methenyltransferase | ABEE + 2-Amino-4-hydroxy-6-hydroxymethyl-7-8-dihydropteridinediphosphate => PPi + H+ + Dihydropteroate | cytosol | 2.5.1.15 | SPEA_RS16160 | -
rxn02200_c0: 2-amino-4-hydroxy-6-hydroxymethyl-7,8-dihydropteridine:4-aminobenzoate 2-amino-4-hydroxydihydropteridine-6-methenyltransferase | ABEE + 6-hydroxymethyl dihydropterin <=> H2O + Dihydropteroate | cytosol | 2.5.1.15 | SPEA_RS16160 | -
rxn00302_c0: GTP 8,9-hydrolase | H2O + GTP => Formamidopyrimidine nucleoside triphosphate | cytosol | 3.5.4.16 | SPEA_RS20185 | -
rxn03419_c0: formamidopyrimidine nucleoside triphosphate amidohydrolase | H2O + Formamidopyrimidine nucleoside triphosphate <=> Formate + H+ + 2,5-Diaminopyrimidine nucleoside triphosphate | cytosol | 3.5.4.16 | SPEA_RS20185 | -
rxn03421_c0: 2,5-Diaminopyrimidine nucleoside triphosphate mutase | 2,5-Diaminopyrimidine nucleoside triphosphate <=> 2,5-Diamino-6-(5'-triphosphoryl-3',4'-trihydroxy-2'-oxopentyl)- amino-4-oxopyrimidine | cytosol | 3.5.4.16 | SPEA_RS20185 | -
rxn03174_c0: 2-Amino-4-hydroxy-6-(erythro-1,2,3-trihydroxypropyl) dihydropteridine triphosphate hydrolase | 2,5-Diamino-6-(5'-triphosphoryl-3',4'-trihydroxy-2'-oxopentyl)- amino-4-oxopyrimidine => H2O + 7,8-Dihydroneopterin 3'-triphosphate | cytosol | 3.5.4.16 | SPEA_RS20185 | -
rxn03167_c0: 2-Amino-4-hydroxy-6-(erythro-1,2,3-trihydroxypropyl) dihydropteridine triphosphate phosphohydrolase (alkaline optimum) | 3 H2O + 7,8-Dihydroneopterin 3'-triphosphate => 3 Phosphate + 3 H+ + Dihydroneopterin | cytosol | 3.1.3.1 | SPEA_RS05170 and SPEA_RS05980 and SPEA_RS03180 and SPEA_RS09160 and SPEA_RS05985 | -
rxn02504_c0: 2-amino-4-hydroxy-6-(D-erythro-1,2,3-trihydroxypropyl)-7,8-dihydropteridine glycolaldehyde-lyase | Dihydroneopterin <=> Glycolaldehyde + 6-hydroxymethyl dihydropterin | cytosol | 4.1.2.25 | SPEA_RS05045 | -
rxn02503_c0: ATP:2-amino-4-hydroxy-6-hydroxymethyl-7,8-dihydropteridine 6'-pyrophosphotransferase | ATP + 6-hydroxymethyl dihydropterin <=> AMP + H+ + 2-Amino-4-hydroxy-6-hydroxymethyl-7-8-dihydropteridinediphosphate | cytosol | 2.7.6.3 | SPEA_RS05050 and SPEA_RS03670 | -

Genes: SPEA_RS16160, SPEA_RS05045, SPEA_RS20185, SPEA_RS05050, SPEA_RS03670, SPEA_RS05170, SPEA_RS05980, SPEA_RS03180, SPEA_RS09160, SPEA_RS05985, SPEA_RS13280, SPEA_RS10060, SPEA_RS18510, SPEA_RS08365, SPEA_RS10680, SPEA_RS08515